Biosynthesis of unsaturated fatty acids - Mycobacterium sp. djl-10
KEGG pathway myj01040
Organism: Mycobacterium sp. djl-10 (Prokaryotes > Bacteria > Actinomycetota > Mycobacterium)
Genes are placed on KEGG's reference pathway by orthology. The organism may not use every step.
Class: Metabolism > Lipid metabolism

## Reactions
- (6Z,9Z,12Z,15Z,18Z,21Z)-Tetracosahexaenoyl-CoA => (2E,6Z,9Z,12Z,15Z,18Z,21Z)-Tetracosaheptaenoyl-CoA. (6Z,9Z,12Z,15Z,18Z,21Z)-Tetracosahexaenoyl-CoA + Oxygen <=> (2E,6Z,9Z,12Z,15Z,18Z,21Z)-Tetracosaheptaenoyl-CoA + Hydrogen peroxide (R07934, EC 1.3.3.6). Catalysed by acyl-CoA oxidase: BCA37_21235.
- (6Z,9Z,12Z,15Z,18Z)-Tetracosapentaenoyl-CoA => (2E,6Z,9Z,12Z,15Z,18Z)-Tetracosahexaenoyl-CoA. (6Z,9Z,12Z,15Z,18Z)-Tetracosapentaenoyl-CoA + Oxygen <=> (2E,6Z,9Z,12Z,15Z,18Z)-Tetracosahexaenoyl-CoA + Hydrogen peroxide (R07950, EC 1.3.3.6). Catalysed by acyl-CoA oxidase: BCA37_21235.
- Palmitoyl-CoA => Hexadecanoic acid. Palmitoyl-CoA + H2O <=> CoA + Hexadecanoic acid (R01274, EC 3.1.2.20). Catalysed by acyl-CoA thioesterase II: BCA37_01910, BCA37_08605, BCA37_13560, BCA37_14910, BCA37_15990, BCA37_28250.
- Octadecanoyl-[acyl-carrier protein] => Oleoyl-[acyl-carrier protein]. Octadecanoyl-[acyl-carrier protein] + 2 Reduced ferredoxin + Oxygen + 2 H+ <=> Oleoyl-[acyl-carrier protein] + 2 Oxidized ferredoxin + 2 H2O (R03370, EC 1.14.19.2). Catalysed by acyl-[acyl-carrier protein] desaturase: BCA37_03875; acyl-[acyl-carrier protein] desaturase: BCA37_24900.
- Links Stearoyl-CoA and Oleoyl-CoA. Stearoyl-CoA + NADPH + H+ + Oxygen <=> Oleoyl-CoA + NADP+ + 2 H2O (R12048, EC 1.14.19.-). Catalysed by NADPH-dependent stearoyl-CoA 9-desaturase: BCA37_09540, BCA37_17720; stearoyl-CoA 9-desaturase NADPH oxidoreductase: BCA37_09535.

## Compounds on the reference map, across all species
Palmitoyl-CoA; Arachidonate; Hexadecanoic acid; Stearoyl-CoA; Oleoyl-CoA; (9Z)-Octadecenoic acid; Oleoyl-[acyl-carrier protein]; Octadecanoic acid; Linoleate; Eicosanoyl-CoA; Linoleoyl-CoA; Arachidonyl-CoA; gamma-Linolenoyl-CoA; Dihomo-gamma-linolenate; 8,11,14-Eicosatrienoyl-CoA; Octadecanoyl-[acyl-carrier protein]; Hexadecanoyl-[acp]; Icosanoic acid; (6Z,9Z,12Z)-Octadecatrienoic acid; (9Z,12Z,15Z)-Octadecatrienoic acid; (5Z,8Z,11Z,14Z,17Z)-Icosapentaenoic acid; (4Z,7Z,10Z,13Z,16Z,19Z)-Docosahexaenoic acid; Docosanoic acid; Erucic acid; Tetracosanoic acid; (15Z)-Tetracosenoic acid; Linoleoyl-[acyl-carrier protein]; alpha-Linolenoyl-ACP; (9Z,12Z,15Z)-Octadecatrienoyl-CoA; (6Z,9Z,12Z,15Z)-Octadecatetraenoyl-CoA; (8Z,11Z,14Z,17Z)-Icosatetraenoyl-CoA; (5Z,8Z,11Z,14Z,17Z)-Icosapentaenoyl-CoA; (7Z,10Z,13Z,16Z,19Z)-Docosapentaenoyl-CoA; (9Z,12Z,15Z,18Z,21Z)-Tetracosapentaenoyl-CoA; (6Z,9Z,12Z,15Z,18Z,21Z)-Tetracosahexaenoyl-CoA; (4Z,7Z,10Z,13Z,16Z,19Z)-Docosahexaenoyl-CoA; (7Z,10Z,13Z,16Z)-Docosatetraenoyl-CoA; (9Z,12Z,15Z,18Z)-Tetracosatetraenoyl-CoA; (6Z,9Z,12Z,15Z,18Z)-Tetracosapentaenoyl-CoA; (4Z,7Z,10Z,13Z,16Z)-Docosapentaenoyl-CoA; (11Z,14Z,17Z)-Icosatrienoyl-CoA; (11Z,14Z)-Icosadienoyl-CoA; (7Z,10Z,13Z,16Z,19Z)-Docosapentaenoic acid; Icosatrienoic acid; Icosadienoic acid; Icosenoic acid; Adrenic acid; Docosanoyl-CoA; Tetracosanoyl-CoA; Icosenoyl-CoA; Docosenoyl-CoA; Tetracosenoyl-CoA; (13Z,16Z)-Docosadienoic acid; (13Z,16Z)-Docosadienoyl-CoA; Ximenoyl-CoA; Palmitoleoyl-CoA; Cerotoyl-CoA; Montanoyl-CoA; (6Z,9Z)-Octadecadienoyl-CoA; (8Z,11Z)-Icosadienoyl-CoA; (5Z,8Z,11Z)-Icosatrienoyl-CoA; (7Z,10Z,13Z)-Docosatrienoyl-CoA; Sapienoyl-CoA; cis-Vaccenoyl-CoA; Paullinoyl-CoA; (11Z,14Z,17Z,20Z,23Z)-Hexacosapentaenoyl-CoA; (13Z,16Z,19Z,22Z,25Z)-Octacosapentaenoyl-CoA; (8Z,11Z,14Z,17Z,20Z,23Z)-Hexacosahexaenoyl-CoA; (10Z,13Z,16Z,19Z,22Z,25Z)-Octacosahexaenoyl-CoA; (11Z,14Z,17Z,20Z)-Hexacosatetraenoyl-CoA; (13Z,16Z,19Z,22Z)-Octacosatetraenoyl-CoA; (8Z,11Z,14Z,17Z,20Z)-Hexacosapentaenoyl-CoA; (10Z,13Z,16Z,19Z,22Z)-Octacosapentaenoyl-CoA; (6Z,9Z)-Hexadecadienoyl-CoA
